Generated by homology with MetaCyc database (JunGeng/Microbiota-D3): Entner-Doudoroff pathway I
Organism: Acidaminococcus fermentans DSM 20731
4 reactions and 4 genes.

- D-glyceraldehyde 3-phosphate + NAD+ + phosphate <-> 3-phospho-D-glyceroyl-phosphate + NADH + H+ in the system. glyceraldehyde-3-phosphate dehydrogenase;NAD-dependent glyceraldehyde-3-phosphate dehydrogenase;NAD+-dependent glyceraldehyde-3-phosphate dehydrogenase;glyceraldehyde 3-phosphate dehydrogenase (EC 1.2.1.12), encoded by gap. Rhea 10303; KEGG R01061.
- ATP + 3-phospho-D-glycerate <-> ADP + 3-phospho-D-glyceroyl-phosphate in the system. phosphoglycerate kinase;3-phosphoglycerate kinase (EC 2.7.2.3), encoded by tpiA. Rhea 14804; KEGG R01512.
- 2-phospho-D-glycerate <-> phosphoenolpyruvate + H2O in the system. enolase;phosphoglycerate enolase;phosphopyruvate hydratase (EC 4.2.1.11), encoded by eno. Rhea 10167; KEGG R00658.
- ADP + phosphoenolpyruvate + H+ -> ATP + pyruvate in the system. pyruvate kinase (EC 2.7.1.40), encoded by pyk. Rhea 18157; KEGG R00200.